Selenocompound metabolism - Bacillus amyloliquefaciens IT-45
KEGG pathway bami00450
Organism: Bacillus amyloliquefaciens IT-45 (Prokaryotes > Bacteria > Bacilli > Bacillus)
The steps and any description are KEGG's general ones. This genome's genes are matched to them by orthology.
Class: Metabolism > Metabolism of other amino acids

Reactions
- L-Selenocysteine => L-Alanine + Hydrogen selenide. L-Selenocysteine + Reduced acceptor <=> Hydrogen selenide + L-Alanine + Acceptor (R03599, EC 4.4.1.16). Catalysed by cysteine desulfurase / selenocysteine lyase: KSO_004270.
- Selenate => Adenylyl selenate. ATP + Selenate <=> Diphosphate + Adenylyl selenate (R04929, EC 2.7.7.4). Catalysed by sulfate adenylyltransferase: sat (KSO_011645).
- L-Selenocysteine => L-Selenocystathionine. O-Phosphorylhomoserine + L-Selenocysteine <=> L-Selenocystathionine + Orthophosphate (R04944, EC 2.5.1.48). Catalysed by cystathionine gamma-synthase: KSO_013870.
- L-Selenocystathionine => Selenohomocysteine. L-Selenocystathionine + H2O <=> Selenohomocysteine + Ammonia + Pyruvate (R04941, EC 4.4.1.13). Catalysed by cysteine-S-conjugate beta-lyase: KSO_013865; cysteine-S-conjugate beta-lyase: KSO_004895.
- Selenohomocysteine => L-Selenomethionine. Selenohomocysteine + 5-Methyltetrahydropteroyltri-L-glutamate <=> L-Selenomethionine + Tetrahydropteroyltri-L-glutamate (R09365, EC 2.1.1.13, 2.1.1.14). Catalysed by 5-methyltetrahydropteroyltriglutamate--homocysteine methyltransferase: KSO_012865; methionine synthase / methylenetetrahydrofolate reductase (NADH): KSO_014340.
- L-Selenomethionine => Selenomethionyl-tRNA(Met). ATP + L-Selenomethionine + tRNA(Met) <=> AMP + Diphosphate + Selenomethionyl-tRNA(Met) (R04773, EC 6.1.1.10). Catalysed by methionyl-tRNA synthetase: KSO_019210.
- L-Selenocysteine => L-Selenocystathionine. O-Succinyl-L-homoserine + L-Selenocysteine <=> L-Selenocystathionine + Succinate (R04946, EC 2.5.1.48). Catalysed by cystathionine gamma-synthase: KSO_013870.
- Selenite => Hydrogen selenide. Hydrogen selenide + 3 NADP+ + 3 H2O <=> Selenite + 3 NADPH + 5 H+ (R03596, EC 1.8.1.9). Catalysed by thioredoxin reductase (NADPH): KSO_003095.
- Methylselenic acid => Methaneselenol. 2 NADPH + 2 H+ + Methylselenic acid <=> 2 NADP+ + 2 H2O + Methaneselenol (R09372, EC 1.8.1.9). Catalysed by thioredoxin reductase (NADPH): KSO_003095.
